AGORA2 Salmonella enterica subsp enterica serovar Montevideo str LQC 10: Glycine, serine, alanine, and threonine metabolism
Organism: Salmonella enterica subsp enterica serovar Montevideo str LQC 10
20 reactions and 37 genes.

1. aspartate kinase, irreversible (ASPKi)
   L-aspartate + ATP -> 4-Phospho-L-aspartate + ADP  (cytosol)
   Genes: 749948.3.2835.peg or 749948.3.3723.peg or 749948.3.728.peg

2. aspartate-semialdehyde dehydrogenase (ASAD), EC 1.2.1.11
   L-Aspartate 4-semialdehyde + NADP+ + phosphate <-> 4-Phospho-L-aspartate + H+ + NADPH  (cytosol)
   Genes: 749948.3.4409_2.peg
   MetaNetX MNXR832

3. Choline sulfate sulfohydrolase (CHOLSH), EC 3.1.6.6
   Choline sulfate + H2O -> Choline + H+ + sulfate  (cytosol)
   Genes: SEEM010_RS27065
   MetaNetX MNXR1156

4. choline dehydrogenase (CHOLD), EC 1.1.1.-, 1.1.1.1
   Choline + NAD+ -> betaine aldehyde + H+ + NADH  (cytosol)
   Genes: SEEM010_RS25015 or SEEM010_RS24115 or WP_000645184.1 or SEEM010_RS26125 or WP_000864934.1 or WP_000152564.1
   Rhea 33054; KEGG R08557; MetaNetX MNXR96697

5. homoserine dehydrogenase (NADH) (HSDx), EC 1.1.1.3
   L-homoserine + NAD+ <-> L-Aspartate 4-semialdehyde + H+ + NADH  (cytosol)
   Genes: 749948.3.2835_1.peg or 749948.3.728_1.peg
   MetaNetX MNXR3044

6. homoserine dehydrogenase (NADPH) (HSDy), EC 1.1.1.3
   L-homoserine + NADP+ <-> L-Aspartate 4-semialdehyde + H+ + NADPH  (cytosol)
   Genes: 749948.3.2835.peg or 749948.3.728.peg
   MetaNetX MNXR3045

7. homoserine kinase (HSK), EC 2.7.1.39
   ATP + L-homoserine -> ADP + H+ + O-phosphonato-L-homoserine(2-)  (cytosol)
   Genes: 749948.3.729_6.peg
   Rhea 13988; KEGG R01771; MetaNetX MNXR100737

8. Threonine Synthase (THRS), EC 4.2.3.1
   H2O + O-phosphonato-L-homoserine(2-) -> phosphate + L-threonine  (cytosol)
   Genes: 749948.3.730.peg
   KEGG R01466; MetaNetX MNXR104846

9. Threonine aldolase (THRAi)
   L-threonine -> Acetaldehyde + Glycine  (cytosol)
   Genes: 749948.3.3568.peg

10. glycine-cleavage complex (GCCa), EC 1.4.4.2
   Glycine + H+ + Lipoylprotein -> S-Aminomethyldihydrolipoylprotein + CO2  (cytosol)
   Genes: SEEM010_RS30895
   MetaNetX MNXR55549

11. glycine cleavage complex (GCCb), EC 2.1.2.10
   S-Aminomethyldihydrolipoylprotein + 5,6,7,8-Tetrahydrofolate -> Dihydrolipolprotein + 5,10-Methylenetetrahydrofolate + Ammonium  (cytosol)
   Genes: (SEEM010_RS30885 and SEEM010_RS30890) or (SEEM010_RS41960 or WP_001028588.1)
   MetaNetX MNXR82977

12. glycine-cleavage complex (GCCc), EC 1.8.1.4
   Dihydrolipolprotein + NAD+ -> H+ + Lipoylprotein + NADH  (cytosol)
   Genes: (SEEM010_RS30890 and SEEM010_RS30895) or (SEEM010_RS30890 and unknown genes or WP_000972971.1
   MetaNetX MNXR2572

13. Glycine Hydroxymethyltransferase, Reversible (GHMT2r), EC 2.1.2.1
   L-serine + 5,6,7,8-Tetrahydrofolate <-> Glycine + H2O + 5,10-Methylenetetrahydrofolate  (cytosol)
   Genes: 749948.3.4010.peg
   Rhea 15484; KEGG R00945; MetaNetX MNXR100142

14. glycine C-acetyltransferase irreversible (GLYATi)
   Acetyl-CoA + Glycine -> L-2-amino-3-oxobutanoic acid + CoA  (cytosol)
   Genes: 749948.3.63_4.peg

15. L-threonine dehydrogenase (THRD), EC 1.1.1.103
   NAD+ + L-threonine -> L-2-amino-3-oxobutanoic acid + H+ + NADH  (cytosol)
   Genes: 749948.3.62.peg
   MetaNetX MNXR69968

16. L-Threonine Deaminase (THRD_L), EC 4.3.1.19
   L-threonine -> 2-Oxobutanoate + Ammonium  (cytosol)
   Genes: 749948.3.1377_2.peg or 749948.3.2871_3.peg or 749948.3.2872_3.peg
   KEGG R00996; MetaNetX MNXR104714

17. O-carbamoyl-L-serine ammonia-lyase (decarboxylating; pyruvate-forming) (OCSERAL)
   H2O + H+ + O-Carbamoyl-L-serine <-> CO2 + 2 Ammonium + Pyruvate  (cytosol)
   Genes: WP_000626384.1 or WP_000624274.1 or WP_001550010.1

18. Phosphoserine Transaminase (PSERT), EC 2.6.1.52
   3-phosphonatooxypyruvate(3-) + L-glutamate -> 2-Oxoglutarate + O-Phospho-L-serine  (cytosol)
   Genes: 749948.3.2694_2.peg
   Rhea 14332; KEGG R04173; MetaNetX MNXR103225

19. Phosphoserine Phosphatase (L-Serine) (PSP_L), EC 3.1.3.3
   H2O + O-Phospho-L-serine -> phosphate + L-serine  (cytosol)
   Genes: 749948.3.3158_4.peg or 749948.3.704_4.peg or 749948.3.705_4.peg
   Rhea 21211; KEGG R00582; MetaNetX MNXR103260

20. d_Serine deaminase (SERD_D), EC 4.3.1.18
   D-serine -> Ammonium + Pyruvate  (cytosol)
   Genes: SEEM010_RS23985 or WP_000428000.1
   MetaNetX MNXR84189

Genes: 749948.3.4409_2.peg, 749948.3.2835.peg, 749948.3.3723.peg, 749948.3.728.peg, SEEM010_RS25015, SEEM010_RS24115, WP_000645184.1, SEEM010_RS26125, WP_000864934.1, WP_000152564.1, SEEM010_RS27065, SEEM010_RS30895, SEEM010_RS30885, SEEM010_RS30890, SEEM010_RS41960, WP_001028588.1, WP_000972971.1, 749948.3.4010.peg, 749948.3.63_4.peg, 749948.3.2835_1.peg, 749948.3.728_1.peg, 749948.3.729_6.peg, WP_000626384.1, WP_000624274.1, WP_001550010.1, 749948.3.2694_2.peg, 749948.3.3158_4.peg, 749948.3.704_4.peg, 749948.3.705_4.peg, SEEM010_RS23985, WP_000428000.1, 749948.3.3568.peg, 749948.3.62.peg, 749948.3.1377_2.peg, 749948.3.2871_3.peg, 749948.3.2872_3.peg, 749948.3.730.peg